Inositol phosphate metabolism in an organism or community that the file does not name
Subsystem of SRR9275130.asm1 (Gibbons-Lab/2021_microbiome_course_data), a genome-scale metabolic model of an organism or community that the file does not name. It holds 3 reactions and 3 genes.
The model file names no subsystems; reactions are grouped by the subsystem or pathway that their identifiers have in BiGG, VMH, KEGG or MetaCyc, so a group may be only a fragment of its pathway.

- D-Glucose 6-phosphate -> 1D-myo-Inositol 1-phosphate in the cytosol. Myo Inositol 1 phosphate synthase (EC 5.5.1.4), encoded by k141_60_2. MetaNetX MNXR101571.
- D-Glucose 6-phosphate <-> 1D-myo-Inositol 3-phosphate in the cytosol. 1D-myo-inositol-3-phosphate lyase (isomerizing) (EC 5.5.1.4), encoded by k141_60_2. Rhea 10716, 10717; KEGG R07324; MetaNetX MNXR101575.
- H2O + 1D-myo-Inositol 3-phosphate -> Myo-Inositol + Phosphate in the cytosol. 1D-myo-Inositol 3-phosphate phosphohydrolase (EC 3.1.3.25), encoded by k141_249_33 or k141_39_26. Rhea 30739, 30740; KEGG R01187; MetaNetX MNXR101574.